One subsystem of AGORA2 Bacteroides nordii CL02T12C05, a genome-scale metabolic model of Bacteroides nordii CL02T12C05, version 2.01: 15 reactions and 42 genes.

- N-acetylneuraminate => N-acetyl-D-mannosamine + Pyruvate in the cytosol. N-Acetylneuraminate lyase (EC 4.1.3.3), encoded by g.28918.CDS.2629 or g.28918.CDS.2629.
- N-acetyl-D-glucosamine <=> N-acetyl-D-mannosamine in the cytosol. N-Acetylglucosamine 2-Epimerase (EC 5.1.3.8), encoded by g.28918.CDS.917 or g.28918.CDS.2360.
- Water + UDP-N-acetyl-alpha-D-glucosamine(2-) <=> N-acetyl-D-mannosamine + proton + UDP in the cytosol. UDP-N-acetyl-D-glucosamine 2-epimerase (Hydrolysis) (EC 3.2.1.183, 5.1.3.14, 5.1.3.7), encoded by g.28918.CDS.2868 or g.28918.CDS.2957 or g.28918.CDS.517 or g.28918.CDS.2538 or g.28918.CDS.1829 or g.28918.CDS.1710 or g.28918.CDS.4337 or g.28918.CDS.3494.
- N,N-diacetylchitobiose + Water <=> 2 N-acetyl-D-glucosamine in the cytosol. Hexosaminidase (EC 3.2.1.52), encoded by g.28918.CDS.1416 or g.28918.CDS.3932 or g.28918.CDS.769 or g.28918.CDS.275 or g.28918.CDS.1709 or g.28918.CDS.1288 or g.28918.CDS.3571 or g.28918.CDS.3349 or g.28918.CDS.4438 or g.28918.CDS.1129 or g.28918.CDS.1826 or g.28918.CDS.2068 or g.28918.CDS.566.
- N-acetyl-D-glucosamine + Water => Acetate + D-Glucosamine in the cytosol. N-Acetyl-D-glucosamine amidohydrolase, encoded by g.28918.CDS.1693.
- N-acetyl-D-mannosamine 6-phosphate(2-) <=> N-acetyl-D-glucosamine 6-phosphate(2-) in the cytosol. N-acetylmannosamine 6-phosphate epimerase (EC 5.1.3.9), encoded by g.28918.CDS.261.
- CDPglucose => CDP-4-dehydro-6-deoxy-D-glucose + Water in the cytosol. CDPglucose 4,6-hydro-lyase (EC 4.2.1.45), encoded by g.28918.CDS.4446.
- N-acetylneuraminate + CTP => CMP-N-acetyl-beta-neuraminate(2-) + Diphosphate in the cytosol. CMP Sialic Acid Synthase (EC 2.7.7.43), encoded by g.28918.CDS.2018.
- N-Acetyl-D-glucosamine 1-phosphate + proton + UTP => Diphosphate + UDP-N-acetyl-alpha-D-glucosamine(2-) in the cytosol. UDP-N-Acetylglucosamine Diphosphorylase (EC 2.7.7.23), encoded by 997884.3.2039_5_4.peg.
- UDP-N-acetyl-alpha-D-glucosamine(2-) <=> UDP-N-acetyl-D-mannosamine in the cytosol. UDP-N-acetylglucosamine 2-epimerase (EC 5.1.3.14), encoded by g.28918.CDS.2868 or g.28918.CDS.2957 or g.28918.CDS.517 or g.28918.CDS.2538 or g.28918.CDS.1829 or g.28918.CDS.1710 or g.28918.CDS.4337 or g.28918.CDS.3494.
- UDP-N-acetyl-alpha-D-glucosamine(2-) <=> UDP-N-acetyl-D-galactosamine(2-) in the cytosol. UDP-N-Acetylglucosamine 4-Epimerase (EC 5.1.3.7), encoded by g.28918.CDS.1250 or g.28918.CDS.3209 or g.28918.CDS.2041 or g.28918.CDS.2919 or g.28918.CDS.2552 or g.28918.CDS.3369 or g.28918.CDS.3033.
- (R)-3-Hydroxytetradecanoyl-[acyl-carrier protein] + UDP-N-acetyl-alpha-D-glucosamine(2-) <=> acyl carrier protein + UDP-3-O-(3-hydroxytetradecanoyl)-N-acetylglucosamine in the cytosol. UDP-N-acetylglucosamine acyltransferase (EC 2.3.1.129), encoded by g.28918.CDS.267 or g.28918.CDS.1118.
- Phosphoenolpyruvate + UDP-N-acetyl-alpha-D-glucosamine(2-) <=> hydrogenphosphate + UDP-N-acetyl-3-O-(1-carboxyvinyl)-D-glucosamine in the cytosol. UDP-N-acetylglucosamine 1-carboxyvinyltransferase (EC 2.5.1.7), encoded by g.28918.CDS.3669.
- D-Glucosamine 6-phosphate + Water => D-Fructose 6-phosphate + Ammonium in the cytosol. Glucosamine-6-Phosphate Deaminase (EC 3.5.99.6), encoded by g.28918.CDS.2818 or g.28918.CDS.1853.
- D-Fructose 6-phosphate + L-glutamine => D-Glucosamine 6-phosphate + L-glutamate in the cytosol. Glutamine-Fructose-6-Phosphate Transaminase (EC 2.6.1.16), encoded by 997884.3.2067.peg.

Genes: g.28918.CDS.917, g.28918.CDS.2360, g.28918.CDS.1693, g.28918.CDS.2629, g.28918.CDS.1416, g.28918.CDS.3932, g.28918.CDS.769, g.28918.CDS.275, g.28918.CDS.1709, g.28918.CDS.1288, g.28918.CDS.3571, g.28918.CDS.3349, g.28918.CDS.4438, g.28918.CDS.1129, g.28918.CDS.1826, g.28918.CDS.2068, g.28918.CDS.566, g.28918.CDS.261, g.28918.CDS.4446, g.28918.CDS.2018, g.28918.CDS.2818, g.28918.CDS.1853, 997884.3.2067.peg, g.28918.CDS.2868, g.28918.CDS.2957, g.28918.CDS.517, g.28918.CDS.2538, g.28918.CDS.1829, g.28918.CDS.1710, g.28918.CDS.4337, g.28918.CDS.3494, g.28918.CDS.1250, g.28918.CDS.3209, g.28918.CDS.2041, g.28918.CDS.2919, g.28918.CDS.2552, g.28918.CDS.3369, g.28918.CDS.3033, g.28918.CDS.267, g.28918.CDS.1118, g.28918.CDS.3669, 997884.3.2039_5_4.peg

Subsystem: Aminosugar metabolism